One subsystem of 382_genome (pavan-kumar-s/community_modelling), a genome-scale metabolic model of an organism or community that the file does not name: 5 reactions and 2 genes.

1. D-glucuronate aldose-ketose-isomerase, EC 5.3.1.12
   Glucuronate <-> D-Fructuronate  (cytosol)
   Genes: NODE_1_1796170_1794761

2. D-glucuronate aldose-ketose-isomerase, EC 5.3.1.12
   beta-D-Glucuronic acid <-> D-Fructuronate  (cytosol)
   Genes: NODE_1_1796170_1794761

3. D-Galacturonate aldose-ketose-isomerase, EC 5.3.1.12
   D-Galacturonate <-> D-Tagaturonate  (cytosol)
   Genes: NODE_1_1796170_1794761

4. D-Galacturonate aldose-ketose-isomerase, EC 5.3.1.12
   galacturonate <-> D-Tagaturonate  (cytosol)
   Genes: NODE_1_1796170_1794761

5. RXN-2102, EC 3.1.1.11
   3 H2O + Methylesterified-homogalacturonan-c0 -> 3 H+ + 3 Methanol + 1-4-alpha-D-galacturonosyl  (cytosol)
   Genes: NODE_3_25335_24196

Genes: NODE_1_1796170_1794761, NODE_3_25335_24196

Subsystem: pectin degradation II